Organism: Rattus norvegicus
Category: Metabolic

## Summary
A triglyceride (TG, triacylglycerol, TAG, or triacylglyceride) is an ester derived from glycerol and three fatty acids. Triglycerides are the main constituents of body fat in humans and other animals, as well as vegetable fat. They are also present in the blood to enable the bidirectional transference of adipose fat and blood glucose from the liver, and are a major component of human skin oils (Wikipedia). De novo biosynthesis of triglycerides is also known as the phosphatidic acid pathway, and it is mainly associated with the liver and adipose tissue. All membrane-localized enzymes are coloured dark green in the image. First, dihydroxyacetone phosphate (or glycerone phosphate) from glycolysis is used by the cytosolic enzyme glycerol-3-phosphate dehydrogenase [NAD(+)] to synthesize sn-glycerol 3-phosphate. Second, the mitochondrial outer membrane enzyme glycerol-3-phosphate acyltransferase esterifies an acyl-group to the sn-1 position of sn-glycerol 3-phosphate to form 1-acyl-sn-glycerol 3-phosphate (lysophosphatidic acid or LPA). The next three steps are localized to the endoplasmic reticulum membrane. The enzyme 1-acyl-sn-glycerol-3-phosphate acyltransferase converts LPA into phosphatidic acid (1,2-diacyl-sn-glycerol 3-phosphate) by esterifying an acyl-group to the sn-2 position of the glycerol backbone. Next, magnesium-dependent phosphatidate phosphatase catalyzes the conversion of phosphatidic acid into diacylglycerol. Last, the enzyme diacylglycerol O-acyltransferase synthesizes triacylglycerol from diacylglycerol and a fatty acyl-CoA.

## Reactions and transport
1. NADH + Dihydroxyacetone phosphate + Hydrogen Ion => NAD + Glycerol 3-phosphate; enzyme: Glycerol-3-phosphate dehydrogenase [NAD(+)], cytoplasmic (Gpd1l)
2. Palmitoleyl-CoA + Glycerol 3-phosphate => Coenzyme A + LPA(16:1(9Z)/0:0); enzyme: Glycerol-3-phosphate acyltransferase 2, mitochondrial (Gpat2)
3. Transport: LPA(16:1(9Z)/0:0) [Mitochondrial Outer Membrane] => LPA(16:1(9Z)/0:0) [Endoplasmic Reticulum Membrane]
4. Gondoyl-CoA + LPA(16:1(9Z)/0:0) => Coenzyme A + PA(16:1(9Z)/20:1(11Z)); enzyme: 1-acylglycerol-3-phosphate O-acyltransferase 1
5. PA(16:1(9Z)/20:1(11Z)) + Water => DG(16:1(9Z)/20:1(11Z)/0:0) + Phosphate; enzyme: Lipin 2
6. DG(16:1(9Z)/20:1(11Z)/0:0) + Adrenoyl-CoA => Coenzyme A + TG(16:1(9Z)/20:1(11Z)/22:4(7Z,10Z,13Z,16Z)); enzyme: Diacylglycerol O-acyltransferase (Dgat1)

## Linked pathways
Glycolysis via Dihydroxyacetone phosphate

## Proteins
Glycerol-3-phosphate dehydrogenase [NAD(+)] (Gpd1l, D3ZAP9); Glycerol-3-phosphate acyltransferase 2, mitochondrial (Gpat2, D3ZI76); 1-acylglycerol-3-phosphate O-acyltransferase 1; Lipin 2; Diacylglycerol O-acyltransferase 1 (Dgat1, Q9ERM3)

## Metabolites
Adrenoyl-CoA; Coenzyme A; DG(16:1(9Z)/20:1(11Z)/0:0); Dihydroxyacetone phosphate; Glycerol 3-phosphate; Gondoyl-CoA; Hydrogen Ion; LPA(16:1(9Z)/0:0); NAD; NADH; PA(16:1(9Z)/20:1(11Z)); Palmitoleyl-CoA; Phosphate; TG(16:1(9Z)/20:1(11Z)/22:4(7Z,10Z,13Z,16Z)); Water

Pathway: De Novo Triacylglycerol Biosynthesis TG(16:1(9Z)/20:1(11Z)/22:4(7Z,10Z,13Z,16Z)) (SMP0089684, PW090704)